A KEGG organism pathway
Organism: Bacillus amyloliquefaciens TA208 (Prokaryotes > Bacteria > Bacilli > Bacillus)
The steps and any description are KEGG's general ones. This genome's genes are matched to them by orthology.

[Reactions]
1D-myo-Inositol 3-phosphate => myo-Inositol. 1D-myo-Inositol 3-phosphate + H2O <=> myo-Inositol + Orthophosphate (R01187, EC 3.1.3.25). Catalysed by myo-inositol-1(or 4)-monophosphatase: yktc1 (BAMTA208_00805), suhB (BAMTA208_09805).
Inositol 1-phosphate => myo-Inositol. Inositol 1-phosphate + H2O <=> myo-Inositol + Orthophosphate (R01185, EC 3.1.3.25). Catalysed by myo-inositol-1(or 4)-monophosphatase: yktc1, suhB.
myo-Inositol <=> 2,4,6/3,5-Pentahydroxycyclohexanone. myo-Inositol + NAD+ <=> 2,4,6/3,5-Pentahydroxycyclohexanone + NADH + H+ (R01183, EC 1.1.1.18). Catalysed by myo-inositol 2-dehydrogenase / D-chiro-inositol 1-dehydrogenase: iolG (BAMTA208_20000).
2,4,6/3,5-Pentahydroxycyclohexanone <=> 3D-3,5/4-Trihydroxycyclohexane-1,2-dione. 2,4,6/3,5-Pentahydroxycyclohexanone <=> 3D-3,5/4-Trihydroxycyclohexane-1,2-dione + H2O (R02782, EC 4.2.1.44). Catalysed by inosose dehydratase: iolE (BAMTA208_20010).
3D-3,5/4-Trihydroxycyclohexane-1,2-dione => 5-Deoxy-D-glucuronate. 3D-3,5/4-Trihydroxycyclohexane-1,2-dione + H2O <=> 5-Deoxy-D-glucuronate (R08603, EC 3.7.1.22). Catalysed by 3D-(3,5/4)-trihydroxycyclohexane-1,2-dione acylhydrolase (decyclizing): iolD (BAMTA208_20015).
5-Deoxy-D-glucuronate <=> 2-Deoxy-5-keto-D-gluconic acid (R08503, EC 5.3.1.30). Catalysed by 5-deoxy-glucuronate isomerase: iolB (BAMTA208_20025).
2-Deoxy-5-keto-D-gluconic acid => 2-Deoxy-5-keto-D-gluconic acid 6-phosphate. 2-Deoxy-5-keto-D-gluconic acid + ATP <=> 2-Deoxy-5-keto-D-gluconic acid 6-phosphate + ADP (R05661, EC 2.7.1.92). Catalysed by 5-dehydro-2-deoxygluconokinase: iolC (BAMTA208_20020).
2-Deoxy-5-keto-D-gluconic acid 6-phosphate => Glycerone phosphate + 3-Oxopropanoate. 2-Deoxy-5-keto-D-gluconic acid 6-phosphate <=> 3-Oxopropanoate + Glycerone phosphate (R05378, EC 4.1.2.29). Catalysed by 6-phospho-5-dehydro-2-deoxy-D-gluconate aldolase: iolJ (BAMTA208_19985).
3-Oxopropanoate => Acetyl-CoA. 3-Oxopropanoate + CoA + NAD+ <=> Acetyl-CoA + CO2 + NADH + H+ (R00705, EC 1.2.1.18, 1.2.1.27). Catalysed by malonate-semialdehyde dehydrogenase (acetylating) / methylmalonate-semialdehyde dehydrogenase: mmsA (BAMTA208_20030).
3-Oxopropanoate => Acetyl-CoA. 3-Oxopropanoate + CoA + NADP+ <=> Acetyl-CoA + CO2 + NADPH + H+ (R00706, EC 1.2.1.18). Catalysed by malonate-semialdehyde dehydrogenase (acetylating) / methylmalonate-semialdehyde dehydrogenase: mmsA.
Glycerone phosphate => D-Glyceraldehyde 3-phosphate. D-Glyceraldehyde 3-phosphate <=> Glycerone phosphate (R01015, EC 5.3.1.1). Catalysed by triosephosphate isomerase (TIM): tpiA (BAMTA208_17275).
myo-Inositol 4-phosphate => myo-Inositol. myo-Inositol 4-phosphate + H2O <=> myo-Inositol + Orthophosphate (R01186, EC 3.1.3.25). Catalysed by myo-inositol-1(or 4)-monophosphatase: yktc1, suhB.
Phytic acid => D-myo-Inositol 1,2,4,5,6-pentakisphosphate. Phytic acid + H2O <=> D-myo-Inositol 1,2,4,5,6-pentakisphosphate + Orthophosphate (R03371, EC 3.1.3.8). Catalysed by 3-phytase: phy (BAMTA208_07190).
1D-chiro-Inositol <=> 1-Keto-D-chiro-inositol. 1D-chiro-Inositol + NAD+ <=> 1-Keto-D-chiro-inositol + NADH + H+ (R09951, EC 1.1.1.369). Catalysed by myo-inositol 2-dehydrogenase / D-chiro-inositol 1-dehydrogenase: iolG.
1-Keto-D-chiro-inositol <=> 2,4,6/3,5-Pentahydroxycyclohexanone (R09952, EC 5.3.99.11). Catalysed by 2-keto-myo-inositol isomerase: iolI (BAMTA208_19990).
scyllo-Inositol <=> 2,4,6/3,5-Pentahydroxycyclohexanone. scyllo-Inositol + NAD+ <=> 2,4,6/3,5-Pentahydroxycyclohexanone + NADH + H+ (R09953, EC 1.1.1.370). Catalysed by scyllo-inositol 2-dehydrogenase (NAD+): yisS (BAMTA208_05090).
scyllo-Inositol <=> 2,4,6/3,5-Pentahydroxycyclohexanone. scyllo-Inositol + NADP+ <=> 2,4,6/3,5-Pentahydroxycyclohexanone + NADPH + H+ (R09954, EC 1.1.1.371, 1.1.1.-). Catalysed by scyllo-inositol 2-dehydrogenase (NADP+): yvaA (BAMTA208_17000); scyllo-inositol 2-dehydrogenase (NADP+): yulF (BAMTA208_15490).

This pathway is Inositol phosphate metabolism - Bacillus amyloliquefaciens TA208.
KEGG pathway baz00562
Class: Metabolism > Carbohydrate metabolism
